A KEGG organism pathway
Organism: Curtobacterium sp. 458 (Prokaryotes > Bacteria > Actinomycetota > Curtobacterium)
Derived from the reference map by orthology, which does not show that the pathway is active here.
Only part of this genome's gene assignments is listed here.

Genes:
- QPJ90_16990: polyribonucleotide nucleotidyltransferase [K00962; EC 2.7.7.8]
- ruvC (QPJ90_13825): crossover junction endodeoxyribonuclease RuvC [K01159; EC 3.1.21.10]
- polA (QPJ90_13240): DNA polymerase I [K02335; EC 2.7.7.7]
- dnaE (QPJ90_15805): DNA polymerase III subunit alpha [K02337; EC 2.7.7.7]
- dnaN (QPJ90_05050): DNA polymerase III subunit beta [K02338; EC 2.7.7.7]
- recA (QPJ90_16895): recombination protein RecA [K03553]
- recO (QPJ90_15490): DNA repair protein RecO (recombination protein O) [K03584]
- recN (QPJ90_07545): DNA repair protein RecN (Recombination protein N) [K03631]

This pathway is Homologous recombination - Curtobacterium sp. 458.
KEGG pathway curb03440
Class: Genetic Information Processing > Replication and repair

Homologous recombination (HR) is essential for the accurate repair of DNA double-strand breaks (DSBs), potentially lethal lesions. HR takes place in the late S-G2 phase of the cell cycle and involves the generation of a single-stranded region of DNA, followed by strand invasion, formation of a Holliday junction, DNA synthesis using the intact strand as a template, branch migration and resolution. It is investigated that RecA/Rad51 family proteins play a central role. The breast cancer susceptibility protein Brca2 and the RecQ helicase BLM (Bloom syndrome mutated) are tumor suppressors that maintain genome integrity, at least in part, through HR.
